phosphatidylcholine resynthesis via glycerophosphocholine in an organism or community that the file does not name
Subsystem of bin_155 (David-Lee86/min-com-choc), a genome-scale metabolic model of an organism or community that the file does not name. It holds 3 reactions and 4 genes.

- a 1,2-diacyl-sn-glycerol + CDP-choline → a phosphatidylcholine + CMP + H+ in the cytosol. CDPcholine:1,2-diacylglycerol cholinephosphotransferase, encoded by bin_155_contig1003_5679_5846_-.
- a phosphatidylcholine + 2 H2O → sn-glycero-3-phosphocholine + 2 a carboxylate + 2 H+ in the cytosol. phosphatidylcholine phospholipase, no gene assigned.
- sn-glycero-3-phosphocholine + H2O → sn-glycerol 3-phosphate + choline + H+ in the cytosol. glycerophosphocholine phosphodiesterase, encoded by (bin_155_contig267_1_717_-) or (bin_155_contig267_1099_1638_-) or (bin_155_contig267_1784_2026_-).

Genes: bin_155_contig1003_5679_5846_-, bin_155_contig267_1_717_-, bin_155_contig267_1099_1638_-, bin_155_contig267_1784_2026_-